Arabidopsis_CoreModel (ankueken/SCC): histidine synthesis
Organism: Arabidopsis thaliana
30 reactions and 11 genes.

1. ATP PR-transferase_k1, EC 2.4.2.17
   Adenosine triphosphate [chloroplast] + 5-Phosphoribosyl 1-pyrophosphate [chloroplast] + Enzyme_GPR_114 → Enzyme_GPR_114_complex
   Genes: ATP-PRT1 [AT1G58080] or ATP-PRT2 [AT1G09795]

2. ATP PR-transferase_k1, EC 2.4.2.17
   Enzyme_GPR_114_complex → Adenosine triphosphate [chloroplast] + 5-Phosphoribosyl 1-pyrophosphate [chloroplast] + Enzyme_GPR_114
   Genes: ATP-PRT1 [AT1G58080] or ATP-PRT2 [AT1G09795]

3. ATP PR-transferase_k2, EC 2.4.2.17
   Enzyme_GPR_114_complex → H+, proton [chloroplast] + Diphosphate, Pyrophosphate [chloroplast] + 5-Phosphoribosyl-ATP [chloroplast] + Enzyme_GPR_114
   Genes: ATP-PRT1 [AT1G58080] or ATP-PRT2 [AT1G09795]

4. Pr-ATP diphosphatase_k1, EC 3.6.1.31
   H2O, water [chloroplast] + 5-Phosphoribosyl-ATP [chloroplast] + Enzyme_GPR_106 → Enzyme_GPR_106_complex
   Genes: AT-IE [AT1G31860]

5. Pr-ATP diphosphatase_k1, EC 3.6.1.31
   Enzyme_GPR_106_complex → H2O, water [chloroplast] + 5-Phosphoribosyl-ATP [chloroplast] + Enzyme_GPR_106
   Genes: AT-IE [AT1G31860]

6. Pr-AMP cyclohydrolase_k1, EC 3.5.4.19
   H2O, water [chloroplast] + 5-Phosphoribosyl-AMP [chloroplast] + Enzyme_GPR_106 → Enzyme_GPR_106_complex
   Genes: AT-IE [AT1G31860]

7. Pr-ATP diphosphatase_k2, EC 3.6.1.31
   Enzyme_GPR_106_complex → 2 H+, proton [chloroplast] + Diphosphate, Pyrophosphate [chloroplast] + 5-Phosphoribosyl-AMP [chloroplast] + Enzyme_GPR_106
   Genes: AT-IE [AT1G31860]

8. Pr-AMP cyclohydrolase_k1, EC 3.5.4.19
   Enzyme_GPR_106_complex → H2O, water [chloroplast] + 5-Phosphoribosyl-AMP [chloroplast] + Enzyme_GPR_106
   Genes: AT-IE [AT1G31860]

9. Hisol-P phosphatase_k1, EC 3.1.3.15
   H2O, water [chloroplast] + Histidinol phosphate [chloroplast] + Enzyme_GPR_205 → Enzyme_GPR_205_complex
   Genes: IMPL2 [AT4G39120]

10. Hisol-P phosphatase_k1, EC 3.1.3.15
   Enzyme_GPR_205_complex → H2O, water [chloroplast] + Histidinol phosphate [chloroplast] + Enzyme_GPR_205
   Genes: IMPL2 [AT4G39120]

11. Hisal-P dehydrogenase_k1, EC 1.1.1.23
   H2O, water [chloroplast] + Nicotinamide adenine dinucleotide [chloroplast] + Histidinal [chloroplast] + Enzyme_GPR_242 → Enzyme_GPR_242_complex
   Genes: HDH [AT5G63890]

12. Hisol-P dehydrogenase_k1, EC 1.1.1.23
   Enzyme_GPR_242_complex → Nicotinamide adenine dinucleotide [chloroplast] + Histidinol [chloroplast] + Enzyme_GPR_242
   Genes: HDH [AT5G63890]

13. Hisol-P dehydrogenase_k1, EC 1.1.1.23
   Nicotinamide adenine dinucleotide [chloroplast] + Histidinol [chloroplast] + Enzyme_GPR_242 → Enzyme_GPR_242_complex
   Genes: HDH [AT5G63890]

14. Hisol-P dehydrogenase_k2, EC 1.1.1.23
   Enzyme_GPR_242_complex → 2 H+, proton [chloroplast] + Nicotinamide adenine dinucleotide - reduced [chloroplast] + Histidinal [chloroplast] + Enzyme_GPR_242
   Genes: HDH [AT5G63890]

15. Hisal-P dehydrogenase_k1, EC 1.1.1.23
   Enzyme_GPR_242_complex → H2O, water [chloroplast] + Nicotinamide adenine dinucleotide [chloroplast] + Histidinal [chloroplast] + Enzyme_GPR_242
   Genes: HDH [AT5G63890]

16. Hisal-P dehydrogenase_k2, EC 1.1.1.23
   Enzyme_GPR_242_complex → H+, proton [chloroplast] + Nicotinamide adenine dinucleotide - reduced [chloroplast] + Histidine [chloroplast] + Enzyme_GPR_242
   Genes: HDH [AT5G63890]

17. Hisol-P phosphatase_k2, EC 3.1.3.15
   Enzyme_GPR_205_complex → Orthophosphate [chloroplast] + Histidinol [chloroplast] + Enzyme_GPR_205
   Genes: IMPL2 [AT4G39120]

18. Pr-AMP cyclohydrolase_k2, EC 3.5.4.19
   Enzyme_GPR_106_complex → 1-(5-Phosphoribosyl)-5-[(5-phosphoribosylamino)methylideneamino]imidazole-4-carboxamide [chloroplast] + Enzyme_GPR_106
   Genes: AT-IE [AT1G31860]

19. P-AICAR-P isomerase_k1, EC 5.3.1.16
   1-(5-Phosphoribosyl)-5-[(5-phosphoribosylamino)methylideneamino]imidazole-4-carboxamide [chloroplast] + Enzyme_GPR_146 → Enzyme_GPR_146_complex
   Genes: APG10 [AT2G36230]

20. P-AICAR-P isomerase_k1, EC 5.3.1.16
   Enzyme_GPR_146_complex → 1-(5-Phosphoribosyl)-5-[(5-phosphoribosylamino)methylideneamino]imidazole-4-carboxamide [chloroplast] + Enzyme_GPR_146
   Genes: APG10 [AT2G36230]

21. P-AICAR-P isomerase_k2, EC 5.3.1.16
   Enzyme_GPR_146_complex → 5-[(5-phospho-1-deoxyribulos-1-ylamino)methylideneamino]-1-(5-phosphoribosyl)imidazole-4-carboxamide [chloroplast] + Enzyme_GPR_146
   Genes: APG10 [AT2G36230]

22. ImGP synthase_k1, EC 2.4.2.-, 4.1.3.-
   Glutamine [chloroplast] + 5-[(5-phospho-1-deoxyribulos-1-ylamino)methylideneamino]-1-(5-phosphoribosyl)imidazole-4-carboxamide [chloroplast] + Enzyme_GPR_200 → Enzyme_GPR_200_complex
   Genes: AT-HF [AT4G26900]

23. ImGP synthase_k1, EC 2.4.2.-, 4.1.3.-
   Enzyme_GPR_200_complex → Glutamine [chloroplast] + 5-[(5-phospho-1-deoxyribulos-1-ylamino)methylideneamino]-1-(5-phosphoribosyl)imidazole-4-carboxamide [chloroplast] + Enzyme_GPR_200
   Genes: AT-HF [AT4G26900]

24. ImGP synthase_k2, EC 2.4.2.-, 4.1.3.-
   Enzyme_GPR_200_complex → Glutamate [chloroplast] + Erythro-1-imidazol-4-glycerol 3-phosphate [chloroplast] + 5-Amino-1-(5-Phospho-D-ribosyl)imidazole-4-carboxamide [chloroplast] + Enzyme_GPR_200
   Genes: AT-HF [AT4G26900]

25. ImGP dehydratase_k1, EC 4.2.1.19
   Erythro-1-imidazol-4-glycerol 3-phosphate [chloroplast] + Enzyme_GPR_174 → Enzyme_GPR_174_complex
   Genes: IGPD [AT3G22425] or HISN5B [AT4G14910]

26. ImGP dehydratase_k1, EC 4.2.1.19
   Enzyme_GPR_174_complex → Erythro-1-imidazol-4-glycerol 3-phosphate [chloroplast] + Enzyme_GPR_174
   Genes: IGPD [AT3G22425] or HISN5B [AT4G14910]

27. ImGP dehydratase_k2, EC 4.2.1.19
   Enzyme_GPR_174_complex → H2O, water [chloroplast] + Imidazole acetol-phosphate [chloroplast] + Enzyme_GPR_174
   Genes: IGPD [AT3G22425] or HISN5B [AT4G14910]

28. Hisol-P transaminase_k1, EC 2.6.1.9
   Glutamate [chloroplast] + Imidazole acetol-phosphate [chloroplast] + Enzyme_GPR_212 → Enzyme_GPR_212_complex
   Genes: HPA1 [AT5G10330] or HISN6B [AT1G71920]

29. Hisol-P transaminase_k1, EC 2.6.1.9
   Enzyme_GPR_212_complex → Glutamate [chloroplast] + Imidazole acetol-phosphate [chloroplast] + Enzyme_GPR_212
   Genes: HPA1 [AT5G10330] or HISN6B [AT1G71920]

30. Hisol-P transaminase_k2, EC 2.6.1.9
   Enzyme_GPR_212_complex → alpha-Ketoglutarate, 2-Oxoglutarate [chloroplast] + Histidinol phosphate [chloroplast] + Enzyme_GPR_212
   Genes: HPA1 [AT5G10330] or HISN6B [AT1G71920]